Bradyrhizobium japonicum USDA 110 SEED model (ModelSEED/ProjectNotebooks): Serine Biosynthesis
Organism: Bradyrhizobium diazoefficiens USDA 110
3 reactions and 10 genes.

- NAD + 3-Phosphoglycerate <=> NADH + H+ + 3-Phosphonooxypyruvate in the cytosol. 3-Phospho-D-glycerate:NAD+ 2-oxidoreductase (EC 1.1.1.95), encoded by peg.5413 or peg.6687 or peg.6710 or peg.6814 or peg.7172 or peg.7401 or peg.7965 or peg.88.
- 2-Oxoglutarate + phosphoserine <=> L-Glutamate + 3-Phosphonooxypyruvate in the cytosol. 3-Phosphoserine:2-oxoglutarate aminotransferase (EC 2.6.1.52), encoded by peg.7402.
- H2O + phosphoserine => Phosphate + L-Serine + H+ in the cytosol. L-O-Phosphoserine phosphohydrolase (EC 3.1.3.3), encoded by peg.6505.